Pathway: Basal transcription factors - Paenibacillus mucilaginosus 3016
KEGG pathway pmq03022
Organism: Paenibacillus mucilaginosus 3016 (Prokaryotes > Bacteria > Bacilli > Paenibacillus)
The steps and any description are KEGG's general ones. This genome's genes are matched to them by orthology.
Class: Genetic Information Processing > Transcription

[Genes]
* PM3016_5270: putative ATP-dependent helicase [K10843; EC 5.6.2.4]
* PM3016_7320: Rtel-1 [K10844; EC 5.6.2.3]
